A KEGG organism pathway
Organism: Mageeibacillus indolicus (Prokaryotes > Bacteria > Clostridia > Mageeibacillus) (part 3 of 3)
Derived from the reference map by orthology, which does not show that the pathway is active here.

Further reactions
* UMP <=> Uridine. dTTP + Uridine <=> dTDP + UMP (R02097). Catalysed by uridine kinase: HMPREF0868_1602.
* UMP <=> Uridine. dCTP + Uridine <=> dCDP + UMP (R02327). Catalysed by uridine kinase: HMPREF0868_1602.
* UMP <=> Uridine. dUTP + Uridine <=> dUDP + UMP (R02332). Catalysed by uridine kinase: HMPREF0868_1602.
* Thiamin diphosphate <=> Thiamin monophosphate. Thiamin diphosphate + H2O <=> Thiamin monophosphate + Orthophosphate (R00615, EC 3.6.1.-). Catalysed by ribosome biogenesis GTPase / thiamine phosphate phosphatase: rsgA.
* Thiamin diphosphate <=> Thiamin triphosphate. Thiamin diphosphate + ADP <=> Thiamin triphosphate + AMP (R11319, EC 2.7.4.3). Catalysed by adenylate kinase: HMPREF0868_1519.
* Inositol 1-phosphate <=> myo-Inositol. Inositol 1-phosphate + H2O <=> myo-Inositol + Orthophosphate (R01185, EC 3.1.3.25). Catalysed by myo-inositol-1(or 4)-monophosphatase: HMPREF0868_0647.
* myo-Inositol <=> 2,4,6/3,5-Pentahydroxycyclohexanone. myo-Inositol + NAD+ <=> 2,4,6/3,5-Pentahydroxycyclohexanone + NADH + H+ (R01183, EC 1.1.1.18). Catalysed by myo-inositol 2-dehydrogenase / D-chiro-inositol 1-dehydrogenase: HMPREF0868_0020, HMPREF0868_0021.
* 2,4,6/3,5-Pentahydroxycyclohexanone <=> 3D-3,5/4-Trihydroxycyclohexane-1,2-dione. 2,4,6/3,5-Pentahydroxycyclohexanone <=> 3D-3,5/4-Trihydroxycyclohexane-1,2-dione + H2O (R02782, EC 4.2.1.44). Catalysed by inosose dehydratase: HMPREF0868_0019.
* 3D-3,5/4-Trihydroxycyclohexane-1,2-dione <=> 5-Deoxy-D-glucuronate. 3D-3,5/4-Trihydroxycyclohexane-1,2-dione + H2O <=> 5-Deoxy-D-glucuronate (R08603, EC 3.7.1.22). Catalysed by 3D-(3,5/4)-trihydroxycyclohexane-1,2-dione acylhydrolase (decyclizing): HMPREF0868_0023.
* 5-Deoxy-D-glucuronate <=> 2-Deoxy-5-keto-D-gluconic acid (R08503, EC 5.3.1.30). Catalysed by 5-deoxy-glucuronate isomerase: HMPREF0868_0012.
* meso-2,6-Diaminoheptanedioate <=> UDP-N-acetylmuramoyl-L-alanyl-gamma-D-glutamyl-meso-2,6-diaminopimelate. ATP + UDP-N-acetylmuramoyl-L-alanyl-D-glutamate + meso-2,6-Diaminoheptanedioate <=> ADP + Orthophosphate + UDP-N-acetylmuramoyl-L-alanyl-gamma-D-glutamyl-meso-2,6-diaminopimelate (R02788, EC 6.3.2.13). Catalysed by UDP-N-acetylmuramoyl-L-alanyl-D-glutamate--2,6-diaminopimelate ligase: murE (HMPREF0868_0484).
* UDP-N-acetylmuramoyl-L-alanyl-gamma-D-glutamyl-meso-2,6-diaminopimelate <=> UDP-N-acetylmuramoyl-L-alanyl-D-glutamyl-6-carboxy-L-lysyl-D-alanyl-D-alanine. ATP + UDP-N-acetylmuramoyl-L-alanyl-gamma-D-glutamyl-meso-2,6-diaminopimelate + D-Alanyl-D-alanine <=> ADP + Orthophosphate + UDP-N-acetylmuramoyl-L-alanyl-D-glutamyl-6-carboxy-L-lysyl-D-alanyl-D-alanine (R04617, EC 6.3.2.10). Catalysed by UDP-N-acetylmuramoyl-tripeptide--D-alanyl-D-alanine ligase: murF (HMPREF0868_0338).
* UDP-N-acetylmuramoyl-L-alanyl-D-glutamyl-6-carboxy-L-lysyl-D-alanyl-D-alanine <=> Undecaprenyl-diphospho-N-acetylmuramoyl-L-alanyl-D-glutamyl-meso-2,6-diaminopimeloyl-D-alanyl-D-alanine. UDP-N-acetylmuramoyl-L-alanyl-D-glutamyl-6-carboxy-L-lysyl-D-alanyl-D-alanine + di-trans,poly-cis-Undecaprenyl phosphate <=> UMP + Undecaprenyl-diphospho-N-acetylmuramoyl-L-alanyl-D-glutamyl-meso-2,6-diaminopimeloyl-D-alanyl-D-alanine (R05630, EC 2.7.8.13). Catalysed by phospho-N-acetylmuramoyl-pentapeptide-transferase: mraY (HMPREF0868_0339).
* Undecaprenyl-diphospho-N-acetylmuramoyl-L-alanyl-D-glutamyl-meso-2,6-diaminopimeloyl-D-alanyl-D-alanine <=> Undecaprenyl-diphospho-N-acetylmuramoyl-(N-acetylglucosamine)-L-alanyl-D-glutamyl-meso-2,6-diaminopimeloyl-D-alanyl-D-alanine. Undecaprenyl-diphospho-N-acetylmuramoyl-L-alanyl-D-glutamyl-meso-2,6-diaminopimeloyl-D-alanyl-D-alanine + UDP-N-acetyl-alpha-D-glucosamine <=> Undecaprenyl-diphospho-N-acetylmuramoyl-(N-acetylglucosamine)-L-alanyl-D-glutamyl-meso-2,6-diaminopimeloyl-D-alanyl-D-alanine + UDP (R05032, EC 2.4.1.227). Catalysed by UDP-N-acetylglucosamine--N-acetylmuramyl-(pentapeptide) pyrophosphoryl-undecaprenol N-acetylglucosamine transferase: murG (HMPREF0868_0341).
* Cellobiose <=> D-Glucose. Cellobiose + H2O <=> 2 D-Glucose (R00306, EC 3.2.1.21). Catalysed by beta-glucosidase: HMPREF0868_0311, HMPREF0868_0312.
* Cellodextrin <=> Cellobiose. Cellodextrin + (n-2) H2O <=> (n-2) D-Glucose + Cellobiose (R02887, EC 3.2.1.21). Catalysed by beta-glucosidase: HMPREF0868_0311, HMPREF0868_0312.
* beta-D-Glucoside <=> D-Glucose. beta-D-Glucoside + H2O <=> D-Glucose + ROH (R03527, EC 3.2.1.21). Catalysed by beta-glucosidase: HMPREF0868_0311, HMPREF0868_0312.
* Phenylacetyl-CoA <=> Phenylacetic acid. Phenylacetyl-CoA + H2O <=> Phenylacetic acid + CoA (R09840, EC 3.1.2.-). Catalysed by acyl-CoA thioesterase: HMPREF0868_0256.
* Nicotinate D-ribonucleotide <=> Nicotinate. Nicotinate D-ribonucleotide + Diphosphate + ADP + Orthophosphate <=> Nicotinate + 5-Phospho-alpha-D-ribose 1-diphosphate + ATP + H2O + H+ (R01724, EC 6.3.4.21). Catalysed by nicotinate phosphoribosyltransferase: pncB (HMPREF0868_1507).
* Nicotinate <=> Nicotinamide. Nicotinamide + H2O <=> Nicotinate + Ammonia (R01268, EC 3.5.1.19). Catalysed by nicotinamidase/pyrazinamidase: HMPREF0868_0202.
* Nicotinate D-ribonucleoside <=> Nicotinate. Nicotinate D-ribonucleoside + Orthophosphate <=> Nicotinate + alpha-D-Ribose 1-phosphate + H+ (R02295, EC 2.4.2.1). Catalysed by purine-nucleoside phosphorylase: HMPREF0868_0660.
* NAD+ <=> NADP+. ATP + NAD+ <=> ADP + NADP+ (R00104, EC 2.7.1.23). Catalysed by NAD+ kinase: HMPREF0868_1231.
* dGDP <=> dGTP. dGTP + Pyruvate <=> dGDP + Phosphoenolpyruvate (R01858, EC 2.7.1.40). Catalysed by pyruvate kinase: pyk.
* dGDP <=> dGMP. ATP + dGMP <=> ADP + dGDP (R02090, EC 2.7.4.8). Catalysed by guanylate kinase: gmk.
* dCDP <=> dCMP. ATP + dCMP <=> ADP + dCDP (R01665, EC 2.7.4.25). Catalysed by CMP/dCMP kinase: cmk.
* L-Alanine <=> D-Alanine (R00401, EC 5.1.1.1). Catalysed by alanine racemase: alr (HMPREF0868_1561).
* L-Citrulline <=> L-Arginine. L-Arginine + H2O <=> L-Citrulline + Ammonia (R00552, EC 3.5.3.6). Catalysed by arginine deiminase: arcA (HMPREF0868_0678).
* Indole <=> L-Tryptophan. L-Tryptophan + H2O <=> Indole + Pyruvate + Ammonia (R00673, EC 4.1.99.1). Catalysed by tryptophanase: HMPREF0868_1596.
* Pyridoxamine phosphate <=> Pyridoxamine. ATP + Pyridoxamine <=> ADP + Pyridoxamine phosphate (R02493, EC 2.7.1.35). Catalysed by pyridoxine kinase: thiD.
* Thymine <=> Thymidine. Thymidine + Orthophosphate <=> Thymine + 2-Deoxy-D-ribose 1-phosphate (R01570, EC 2.4.2.2). Catalysed by pyrimidine-nucleoside phosphorylase: pdp.
* Thymidine <=> dTMP. ATP + Thymidine <=> ADP + dTMP (R01567, EC 2.7.1.21). Catalysed by thymidine kinase: tdk (HMPREF0868_0186).
* dTTP <=> dTMP. dTTP + H2O <=> dTMP + Diphosphate (R11323, EC 3.6.1.-). Catalysed by nucleoside triphosphate pyrophosphatase: maf.
* Thymidine <=> dTMP. dTMP + H2O <=> Thymidine + Orthophosphate (R01569, EC 3.1.3.89). Catalysed by 5'-deoxynucleotidase: HMPREF0868_0496.
* Starch <=> Dextrin. Starch <=> Dextrin + Maltose (R02112, EC 3.2.1.1). Catalysed by alpha-amylase: HMPREF0868_0185.
* Maltodextrin <=> Maltose. Maltodextrin + H2O <=> Maltose (R11262, EC 3.2.1.1). Catalysed by alpha-amylase: HMPREF0868_0185.
* Maltose <=> D-Glucose. Amylose + n D-Glucose <=> n Maltose (R05196, EC 2.4.1.25). Catalysed by 4-alpha-glucanotransferase: malQ.
* Tetrahydrobiopterin <=> 7,8-Dihydrobiopterin. Tetrahydrobiopterin + NADP+ <=> 7,8-Dihydrobiopterin + NADPH + H+ (R11765, EC 1.5.1.3). Catalysed by dihydrofolate reductase: folA.
* Naringenin <=> Naringenin 7-O-beta-D-glucoside. Naringenin 7-O-beta-D-glucoside + H2O <=> Naringenin + beta-D-Glucose (R13081, EC 3.2.1.21). Catalysed by beta-glucosidase: HMPREF0868_0311, HMPREF0868_0312.
* N-Acetylneuraminate <=> N-Acetyl-D-mannosamine. N-Acetylneuraminate <=> N-Acetyl-D-mannosamine + Pyruvate (R01811, EC 4.1.3.3). Catalysed by N-acetylneuraminate lyase: HMPREF0868_0505.
* (S)-4-Hydroxymandelonitrile <=> Dhurrin. Dhurrin + H2O <=> (S)-4-Hydroxymandelonitrile + beta-D-Glucose (R10035, EC 3.2.1.21). Catalysed by beta-glucosidase: HMPREF0868_0311, HMPREF0868_0312.
* Propanoate <=> Propanoyl phosphate. ATP + Propanoate <=> ADP + Propanoyl phosphate (R01353, EC 2.7.2.1). Catalysed by acetate kinase: ackA.
* D-Tagatose 6-phosphate <=> D-Tagatose 1,6-bisphosphate. D-Tagatose 6-phosphate + ATP <=> D-Tagatose 1,6-bisphosphate + ADP (R03236, EC 2.7.1.11). Catalysed by 6-phosphofructokinase 1: pfkA; ATP-dependent phosphofructokinase / diphosphate-dependent phosphofructokinase: HMPREF0868_0847.
* D-Tagatose 6-phosphate <=> D-Tagatose 1,6-bisphosphate. CTP + D-Tagatose 6-phosphate <=> CDP + D-Tagatose 1,6-bisphosphate (R03237, EC 2.7.1.11). Catalysed by 6-phosphofructokinase 1: pfkA.
* D-Tagatose 6-phosphate <=> D-Tagatose 1,6-bisphosphate. UTP + D-Tagatose 6-phosphate <=> UDP + D-Tagatose 1,6-bisphosphate (R03238, EC 2.7.1.11). Catalysed by 6-phosphofructokinase 1: pfkA.
* D-Tagatose 6-phosphate <=> D-Tagatose 1,6-bisphosphate. ITP + D-Tagatose 6-phosphate <=> IDP + D-Tagatose 1,6-bisphosphate (R03239, EC 2.7.1.11). Catalysed by 6-phosphofructokinase 1: pfkA.
* myo-Inositol 4-phosphate <=> myo-Inositol. myo-Inositol 4-phosphate + H2O <=> myo-Inositol + Orthophosphate (R01186, EC 3.1.3.25). Catalysed by myo-inositol-1(or 4)-monophosphatase: HMPREF0868_0647.
* Glycerone <=> Glycerone phosphate. Phosphoenolpyruvate + Glycerone <=> Pyruvate + Glycerone phosphate (R01012, EC 2.7.1.121). Catalysed by phosphoenolpyruvate---glycerone phosphotransferase subunit DhaK: dhaK (HMPREF0868_1138); phosphoenolpyruvate---glycerone phosphotransferase subunit DhaL: dhaL (HMPREF0868_1137).
* Putrescine <=> N-Acetylputrescine. Acetyl-CoA + Putrescine <=> CoA + N-Acetylputrescine (R01154, EC 2.3.1.57). Catalysed by diamine N-acetyltransferase: HMPREF0868_0126.
* Agmatine <=> N1-[(S)-3-amino-3-carboxypropyl]agmatine. N1-[(S)-3-amino-3-carboxypropyl]agmatine + NADP+ + H2O <=> Agmatine + L-Aspartate 4-semialdehyde + NADPH + H+ (R13291, EC 1.5.1.55). Catalysed by carboxyaminopropylagmatine dehydrogenase: LYS1 (HMPREF0868_0009).
* N1-[(S)-3-amino-3-carboxypropyl]agmatine <=> N1-(3-Aminopropyl)agmatine. N1-[(S)-3-amino-3-carboxypropyl]agmatine <=> N1-(3-Aminopropyl)agmatine + CO2 (R13284, EC 4.1.1.127). Catalysed by carboxyaminopropylagmatine decarboxylase: nspC (HMPREF0868_0010).
* 3,4-Dihydroxymandelaldehyde <=> 3,4-Dihydroxyphenylethyleneglycol. 3,4-Dihydroxyphenylethyleneglycol + NAD+ <=> 3,4-Dihydroxymandelaldehyde + NADH + H+ (R04880, EC 1.1.1.1). Catalysed by acetaldehyde dehydrogenase / alcohol dehydrogenase: HMPREF0868_0538.
* sn-Glycerol 3-phosphate <=> Glycerol. ATP + Glycerol <=> ADP + sn-Glycerol 3-phosphate (R00847, EC 2.7.1.30). Catalysed by glycerol kinase: glpK (HMPREF0868_0596).
* sn-Glycerol 3-phosphate <=> Glycerone phosphate. sn-Glycerol 3-phosphate + FAD <=> Glycerone phosphate + FADH2 (R00848, EC 1.1.5.3). Catalysed by glycerol-3-phosphate dehydrogenase: HMPREF0868_0661, HMPREF0868_1480.
* N-Acetyl-D-glucosamine 6-phosphate <=> D-Glucosamine 6-phosphate. N-Acetyl-D-glucosamine 6-phosphate + H2O <=> D-Glucosamine 6-phosphate + Acetate (R02059, EC 3.5.1.25). Catalysed by N-acetylglucosamine-6-phosphate deacetylase: nagA (HMPREF0868_0504).
* CDP-diacylglycerol <=> Phosphatidylglycerophosphate. CDP-diacylglycerol + sn-Glycerol 3-phosphate <=> CMP + Phosphatidylglycerophosphate (R01801, EC 2.7.8.5). Catalysed by CDP-diacylglycerol---glycerol-3-phosphate 3-phosphatidyltransferase: pgsA (HMPREF0868_0635).
* Phosphatidylglycerophosphate <=> Phosphatidylglycerol. Phosphatidylglycerophosphate + H2O <=> Phosphatidylglycerol + Orthophosphate (R02029, EC 3.1.3.27). Catalysed by phosphatidylglycerophosphatase: yqeG (HMPREF0868_0970).
* CDP-diacylglycerol + Phosphatidylglycerol <=> Cardiolipin. Phosphatidylglycerol + CDP-diacylglycerol <=> Cardiolipin + CMP (R02030, EC 2.7.8.41). Catalysed by cardiolipin synthase (CMP-forming): HMPREF0868_1132.
* D-Glucose 6-phosphate <=> D-Fructose 6-phosphate (R00771, EC 5.3.1.9). Catalysed by glucose-6-phosphate isomerase: pgi.
* Cys-Gly <=> Glycine + L-Cysteine. Cys-Gly + H2O <=> L-Cysteine + Glycine (R00899, EC 3.4.11.2, 3.4.13.-). Catalysed by aminopeptidase N: HMPREF0868_1627; dipeptidase D: pepD (HMPREF0868_0574).
* R-S-Cysteinylglycine <=> S-Substituted L-cysteine. R-S-Cysteinylglycine + H2O <=> S-Substituted L-cysteine + Glycine (R04951, EC 3.4.11.2, 3.4.13.-). Catalysed by aminopeptidase N: HMPREF0868_1627; dipeptidase D: pepD.
* Glutathione disulfide <=> Glutathione. Hydrogen peroxide + 2 Glutathione <=> Glutathione disulfide + 2 H2O (R00274, EC 1.11.1.9). Catalysed by glutathione peroxidase: HMPREF0868_1058.
* Peptide <=> L-Proline. Peptide + H2O <=> L-Proline + Peptide (R00135, EC 3.4.11.5). Catalysed by proline iminopeptidase: pip (HMPREF0868_0978).
* L-Asparagine <=> L-Aspartate. ATP + L-Aspartate + Ammonia <=> AMP + Diphosphate + L-Asparagine (R00483, EC 6.3.1.1). Catalysed by aspartate--ammonia ligase: asnA (HMPREF0868_1563).
* L-Asparagine <=> L-Aspartate. L-Asparagine + H2O <=> L-Aspartate + Ammonia (R00485, EC 3.5.1.1). Catalysed by L-asparaginase: HMPREF0868_0404.
* ITP <=> IMP. ITP + H2O <=> IMP + Diphosphate (R00720, EC 3.6.1.66). Catalysed by XTP/dITP diphosphohydrolase: rdgB.
* Ethanol <=> Acetaldehyde. Ethanol + NAD+ <=> Acetaldehyde + NADH + H+ (R00754, EC 1.1.1.1). Catalysed by acetaldehyde dehydrogenase / alcohol dehydrogenase: HMPREF0868_0538.
* P1,P4-Bis(5'-uridyl) tetraphosphate <=> UTP. P1,P4-Bis(5'-uridyl) tetraphosphate + H2O <=> UTP + UMP (R00969, EC 3.6.1.17). Catalysed by bis(5'-nucleosidyl)-tetraphosphatase: HMPREF0868_1086.
* D-Ribose <=> D-Ribose 5-phosphate. ATP + D-Ribose <=> ADP + D-Ribose 5-phosphate (R01051, EC 2.7.1.15). Catalysed by ribokinase: HMPREF0868_0263.
* ADP-ribose <=> D-Ribose 5-phosphate. ADP-ribose + H2O <=> AMP + D-Ribose 5-phosphate (R01054, EC 3.6.1.13, 3.6.1.-). Catalysed by ADP-ribose diphosphatase: HMPREF0868_0627.
* Butanal <=> Butanoyl-CoA. Butanal + CoA + NAD+ <=> Butanoyl-CoA + NADH + H+ (R01172, EC 1.2.1.10). Catalysed by acetaldehyde dehydrogenase / alcohol dehydrogenase: HMPREF0868_0538.
* P1,P4-Bis(5'-guanosyl) tetraphosphate <=> GTP. P1,P4-Bis(5'-guanosyl) tetraphosphate + H2O <=> GTP + GMP (R01232, EC 3.6.1.17). Catalysed by bis(5'-nucleosidyl)-tetraphosphatase: HMPREF0868_1086.
* D-Xylose <=> D-Xylulose (R01432, EC 5.3.1.5). Catalysed by xylose isomerase: xylA.
* Deoxycytidine <=> dCMP. dCMP + H2O <=> Deoxycytidine + Orthophosphate (R01664, EC 3.1.3.89). Catalysed by 5'-deoxynucleotidase: HMPREF0868_0496.
* (R)-S-Lactoylglutathione <=> (R)-Lactate. (R)-S-Lactoylglutathione + H2O <=> Glutathione + (R)-Lactate (R01736, EC 3.1.2.6). Catalysed by hydroxyacylglutathione hydrolase: HMPREF0868_0480.
* Nicotinamide-beta-riboside <=> Nicotinamide. Nicotinamide-beta-riboside + Orthophosphate <=> Nicotinamide + alpha-D-Ribose 1-phosphate (R02294, EC 2.4.2.1). Catalysed by purine-nucleoside phosphorylase: HMPREF0868_0660.
* Nicotinamide D-ribonucleotide <=> NAD+. ATP + Nicotinamide D-ribonucleotide <=> Diphosphate + NAD+ (R00137, EC 2.7.7.18). Catalysed by nicotinate-nucleotide adenylyltransferase: nadD.
* Deoxycytidine <=> Deoxyuridine. Deoxycytidine + H2O <=> Deoxyuridine + Ammonia (R02485, EC 3.5.4.5). Catalysed by cytidine deaminase: cdd.
* Deoxyuridine <=> dUMP. ATP + Deoxyuridine <=> ADP + dUMP (R02099, EC 2.7.1.21). Catalysed by thymidine kinase: tdk.
* Deoxyuridine <=> dUMP. dUMP + H2O <=> Deoxyuridine + Orthophosphate (R02102, EC 3.1.3.89). Catalysed by 5'-deoxynucleotidase: HMPREF0868_0496.
* Deoxyuridine <=> Uracil. Deoxyuridine + Orthophosphate <=> Uracil + 2-Deoxy-D-ribose 1-phosphate (R02484, EC 2.4.2.2, 2.4.2.3, 2.4.2.1). Catalysed by pyrimidine-nucleoside phosphorylase: pdp; uridine phosphorylase: HMPREF0868_0270; purine-nucleoside phosphorylase: HMPREF0868_0660.
* beta-D-Fructose 6-phosphate <=> alpha-D-Glucose 6-phosphate. alpha-D-Glucose 6-phosphate <=> beta-D-Fructose 6-phosphate (R02740, EC 5.3.1.9). Catalysed by glucose-6-phosphate isomerase: pgi.
* 2-Deoxy-D-ribose 5-phosphate <=> D-Glyceraldehyde 3-phosphate. 2-Deoxy-D-ribose 5-phosphate <=> D-Glyceraldehyde 3-phosphate + Acetaldehyde (R01066, EC 4.1.2.4). Catalysed by deoxyribose-phosphate aldolase: deoC (HMPREF0868_0656).
* 2-Deoxy-D-ribose 5-phosphate <=> Deoxyribose. 2-Deoxy-D-ribose 5-phosphate + ADP <=> Deoxyribose + ATP (R02750, EC 2.7.1.15). Catalysed by ribokinase: HMPREF0868_0263.
* 3-Oxoacyl-[acyl-carrier protein] <=> (3R)-3-Hydroxyacyl-[acyl-carrier protein]. (3R)-3-Hydroxyacyl-[acyl-carrier protein] + NADP+ <=> 3-Oxoacyl-[acyl-carrier protein] + NADPH + H+ (R02767, EC 1.1.1.100). Catalysed by 3-oxoacyl-[acyl-carrier protein] reductase: HMPREF0868_0880, HMPREF0868_1228.
* UDP-N-acetylmuramoyl-L-alanyl-gamma-D-glutamyl-L-lysine <=> UDPMurNAc(oyl-L-Ala-D-gamma-Glu-L-Lys-D-Ala-D-Ala). ATP + UDP-N-acetylmuramoyl-L-alanyl-gamma-D-glutamyl-L-lysine + D-Alanyl-D-alanine <=> ADP + Orthophosphate + UDPMurNAc(oyl-L-Ala-D-gamma-Glu-L-Lys-D-Ala-D-Ala) (R04573, EC 6.3.2.10). Catalysed by UDP-N-acetylmuramoyl-tripeptide--D-alanyl-D-alanine ligase: murF.
* UDPMurNAc(oyl-L-Ala-D-gamma-Glu-L-Lys-D-Ala-D-Ala) <=> MurAc(oyl-L-Ala-D-gamma-Glu-L-Lys-D-Ala-D-Ala)-diphospho-undecaprenol. UDPMurNAc(oyl-L-Ala-D-gamma-Glu-L-Lys-D-Ala-D-Ala) + di-trans,poly-cis-Undecaprenyl phosphate <=> UMP + MurAc(oyl-L-Ala-D-gamma-Glu-L-Lys-D-Ala-D-Ala)-diphospho-undecaprenol (R05629, EC 2.7.8.13). Catalysed by phospho-N-acetylmuramoyl-pentapeptide-transferase: mraY.
* MurAc(oyl-L-Ala-D-gamma-Glu-L-Lys-D-Ala-D-Ala)-diphospho-undecaprenol <=> Undecaprenyl-diphospho-N-acetylmuramoyl-(N-acetylglucosamine)-L-alanyl-gamma-D-glutamyl-L-lysyl-D-alanyl-D-alanine. MurAc(oyl-L-Ala-D-gamma-Glu-L-Lys-D-Ala-D-Ala)-diphospho-undecaprenol + UDP-N-acetyl-alpha-D-glucosamine <=> Undecaprenyl-diphospho-N-acetylmuramoyl-(N-acetylglucosamine)-L-alanyl-gamma-D-glutamyl-L-lysyl-D-alanyl-D-alanine + UDP (R05662, EC 2.4.1.227). Catalysed by UDP-N-acetylglucosamine--N-acetylmuramyl-(pentapeptide) pyrophosphoryl-undecaprenol N-acetylglucosamine transferase: murG.
* Undecaprenyl-diphospho-N-acetylmuramoyl-(N-acetylglucosamine)-L-alanyl-gamma-D-glutamyl-L-lysyl-D-alanyl-D-alanine <=> Undecaprenyl-diphospho-N-acetylmuramoyl-(N-acetylglucosamine)-L-alanyl-D-isoglutaminyl-L-lysyl-D-alanyl-D-alanine. ATP + Undecaprenyl-diphospho-N-acetylmuramoyl-(N-acetylglucosamine)-L-alanyl-gamma-D-glutamyl-L-lysyl-D-alanyl-D-alanine + Ammonia <=> ADP + Orthophosphate + Undecaprenyl-diphospho-N-acetylmuramoyl-(N-acetylglucosamine)-L-alanyl-D-isoglutaminyl-L-lysyl-D-alanyl-D-alanine (R05030, EC 6.3.5.13). Catalysed by lipid II isoglutaminyl synthase (glutamine-hydrolysing): HMPREF0868_0879; lipid II isoglutaminyl synthase (glutamine-hydrolysing): HMPREF0868_0878.
* Undecaprenyl-diphospho-N-acetylmuramoyl-(N-acetylglucosamine)-L-alanyl-gamma-D-glutamyl-L-lysyl-(L-alanyl)-D-alanyl-D-alanine <=> Undecaprenyl-diphospho-N-acetylmuramoyl-(N-acetylglucosamine)-L-alanyl-gamma-D-glutamyl-L-lysyl-(L-alanyl-L-alanyl)-D-alanyl-D-alanine. L-Alanyl-tRNA + Undecaprenyl-diphospho-N-acetylmuramoyl-(N-acetylglucosamine)-L-alanyl-gamma-D-glutamyl-L-lysyl-(L-alanyl)-D-alanyl-D-alanine <=> tRNA(Ala) + Undecaprenyl-diphospho-N-acetylmuramoyl-(N-acetylglucosamine)-L-alanyl-gamma-D-glutamyl-L-lysyl-(L-alanyl-L-alanyl)-D-alanyl-D-alanine (R08780, EC 2.3.2.-). Catalysed by alanine adding enzyme: HMPREF0868_0292.
* P1,P4-Bis(5'-xanthosyl) tetraphosphate <=> XTP. P1,P4-Bis(5'-xanthosyl) tetraphosphate + H2O <=> XTP + Xanthosine 5'-phosphate (R02805, EC 3.6.1.17). Catalysed by bis(5'-nucleosidyl)-tetraphosphatase: HMPREF0868_1086.
* XTP <=> Xanthosine 5'-phosphate. XTP + H2O <=> Xanthosine 5'-phosphate + Diphosphate (R02720, EC 3.6.1.66). Catalysed by XTP/dITP diphosphohydrolase: rdgB.
* 3-Mercaptolactate <=> Mercaptopyruvate. 3-Mercaptolactate + NAD+ <=> Mercaptopyruvate + NADH + H+ (R03104, EC 1.1.1.27). Catalysed by L-lactate dehydrogenase: HMPREF0868_0218.
* UDP-N-acetylmuramoyl-L-alanine <=> UDP-N-acetylmuramate. ATP + UDP-N-acetylmuramate + L-Alanine <=> ADP + Orthophosphate + UDP-N-acetylmuramoyl-L-alanine (R03193, EC 6.3.2.8). Catalysed by UDP-N-acetylmuramate--alanine ligase: murC (HMPREF0868_0900).
* 2',3'-Cyclic AMP <=> 3'-AMP. 2',3'-Cyclic AMP + H2O <=> 3'-AMP (R03537, EC 3.1.4.16). Catalysed by 2',3'-cyclic-nucleotide 2'-phosphodiesterase: HMPREF0868_0962.
* 2',3'-Cyclic UMP <=> 3'-UMP. 2',3'-Cyclic UMP + H2O <=> 3'-UMP (R03538, EC 3.1.4.16). Catalysed by 2',3'-cyclic-nucleotide 2'-phosphodiesterase: HMPREF0868_0962.
* Carbamate <=> Carbamoyl phosphate. ATP + Carbamate <=> ADP + Carbamoyl phosphate (R01395, EC 2.7.2.2). Catalysed by carbamate kinase: arcC.
* L-Selenocysteine <=> L-Alanine + Hydrogen selenide. L-Selenocysteine + Reduced acceptor <=> Hydrogen selenide + L-Alanine + Acceptor (R03599, EC 4.4.1.16). Catalysed by cysteine desulfurase / selenocysteine lyase: sufS (HMPREF0868_0369).
* Glutaminyl-tRNA <=> L-Glutamine. ATP + L-Glutamine + tRNA(Gln) <=> AMP + Diphosphate + Glutaminyl-tRNA (R03652, EC 6.1.1.18). Catalysed by glutaminyl-tRNA synthetase: glnS (HMPREF0868_0765).
* 2',3'-Cyclic CMP <=> 3'-CMP. 2',3'-Cyclic CMP + H2O <=> 3'-CMP (R03929, EC 3.1.4.16). Catalysed by 2',3'-cyclic-nucleotide 2'-phosphodiesterase: HMPREF0868_0962.
* L-Selenocystathionine <=> Selenohomocysteine. L-Selenocystathionine + H2O <=> Selenohomocysteine + Ammonia + Pyruvate (R04941, EC 4.4.1.13). Catalysed by cysteine-S-conjugate beta-lyase: HMPREF0868_0214, HMPREF0868_0274, HMPREF0868_0575.
* L-Selenomethionine <=> Selenomethionyl-tRNA(Met). ATP + L-Selenomethionine + tRNA(Met) <=> AMP + Diphosphate + Selenomethionyl-tRNA(Met) (R04773, EC 6.1.1.10). Catalysed by methionyl-tRNA synthetase: metG (HMPREF0868_1505).
* 2',3'-Cyclic GMP <=> Guanosine 3'-phosphate. 2',3'-Cyclic GMP + H2O <=> Guanosine 3'-phosphate (R05135, EC 3.1.4.16). Catalysed by 2',3'-cyclic-nucleotide 2'-phosphodiesterase: HMPREF0868_0962.
* trans-3-Chloroallyl aldehyde <=> trans-3-Chloro-2-propene-1-ol. trans-3-Chloro-2-propene-1-ol + NAD+ <=> trans-3-Chloroallyl aldehyde + NADH + H+ (R05233, EC 1.1.1.1). Catalysed by acetaldehyde dehydrogenase / alcohol dehydrogenase: HMPREF0868_0538.
* cis-3-Chloroallyl aldehyde <=> cis-3-Chloro-2-propene-1-ol. cis-3-Chloro-2-propene-1-ol + NAD+ <=> cis-3-Chloroallyl aldehyde + NADH + H+ (R05234, EC 1.1.1.1). Catalysed by acetaldehyde dehydrogenase / alcohol dehydrogenase: HMPREF0868_0538.
* L-Allothreonine <=> Glycine. L-Allothreonine <=> Glycine + Acetaldehyde (R06171, EC 4.1.2.48). Catalysed by threonine aldolase: HMPREF0868_0474.
* 1D-chiro-Inositol <=> 1-Keto-D-chiro-inositol. 1D-chiro-Inositol + NAD+ <=> 1-Keto-D-chiro-inositol + NADH + H+ (R09951, EC 1.1.1.369). Catalysed by myo-inositol 2-dehydrogenase / D-chiro-inositol 1-dehydrogenase: HMPREF0868_0020, HMPREF0868_0021.
* Linamarin <=> Acetone cyanohydrin. Linamarin + H2O <=> Acetone cyanohydrin + beta-D-Glucose (R10040, EC 3.2.1.21). Catalysed by beta-glucosidase: HMPREF0868_0311, HMPREF0868_0312.
* Propan-2-ol <=> Acetone. Acetone + NADPH + H+ <=> Propan-2-ol + NADP+ (R01550, EC 1.1.1.80). Catalysed by isopropanol dehydrogenase (NADP+): aDH (HMPREF0868_1158).
* Daidzin <=> Daidzein. Daidzin + H2O <=> Daidzein + beta-D-Glucose (R13051, EC 3.2.1.21). Catalysed by beta-glucosidase: HMPREF0868_0311, HMPREF0868_0312.

Other genes on the map
* HMPREF0868_1435: hypothetical protein [K02107]
* HMPREF0868_1124: putative ATP synthase F0, A subunit [K02108]
* HMPREF0868_1122: ATP synthase B/B' CF(0) [K02109]
* atpE (HMPREF0868_1123): ATP synthase F0, C subunit [K02110]
* atpA (HMPREF0868_1121): ATP synthase F1, alpha subunit [K02111; EC 7.1.2.2, 7.2.2.1]
* atpD (HMPREF0868_1119): ATP synthase F1, beta subunit [K02112; EC 7.1.2.2, 7.2.2.1]
* atpC (HMPREF0868_1118): ATP synthase F1, epsilon subunit [K02114]
* atpG (HMPREF0868_1120): ATP synthase F1, gamma subunit [K02115]
* HMPREF0868_1429: ATP synthase ab domain protein [K02117; EC 7.1.2.2, 7.2.2.1]
* HMPREF0868_1428: ATP synthase ab domain protein [K02118]
* HMPREF0868_1431: hypothetical protein [K02119]
* HMPREF0868_1427: V-type ATPase, D subunit [K02120]
* HMPREF0868_1430: ATP synthase, subunit F [K02122]
* atpI (HMPREF0868_1434): V-type sodium ATPase, I subunit [K02123]
* HMPREF0868_1433: V-type sodium ATPase, K subunit [K02124]
* nagB (HMPREF0868_0576): glucosamine-6-phosphate deaminase [K02564; EC 3.5.99.6]
* HMPREF0868_0607: penicillin-binding protein, transpeptidase domain protein [K05364]
* HMPREF0868_0031: transglycosylase [K05366; EC 2.4.99.28, 3.4.16.4]
* HMPREF0868_0383: serine-type D-Ala-D-Ala carboxypeptidase [K07258; EC 3.4.16.4]
* HMPREF0868_1346: serine-type D-Ala-D-Ala carboxypeptidase [K07260; EC 3.4.17.14]
* HMPREF0868_0337: penicillin-binding protein, transpeptidase domain protein [K08384]

This pathway is Metabolic pathways - Mageeibacillus indolicus.
KEGG pathway clo01100

Modules complete in this genome
* beta-Oxidation, acyl-CoA synthesis (M00086)
* Polyamine biosynthesis, arginine => agmatine => putrescine => spermidine (M00133)
* Glycolysis, core module involving three-carbon compounds (M00002)
* PRPP biosynthesis, ribose-5P => PRPP (M00005)
* Phosphate acetyltransferase-acetate kinase pathway, acetyl-CoA => acetate (M00579)
* Pyruvate oxidation, pyruvate => acetyl-CoA (M00307)
* Phosphatidylethanolamine (PE) biosynthesis, PA => PS => PE (M00093)
* Glycogen degradation, glycogen => glucose-6P (M00855)
* Glycogen biosynthesis, glucose-1P => glycogen/starch (M00854)
* Thiamine salvage pathway, HMP/HET => TMP (M00899)

Related pathways
* Glycolysis / Gluconeogenesis; Citrate cycle (TCA cycle); Pentose phosphate pathway; Pentose and glucuronate interconversions; Fructose and mannose metabolism; Galactose metabolism; Fatty acid biosynthesis; Fatty acid degradation; Oxidative phosphorylation; Arginine biosynthesis; Purine metabolism; Pyrimidine metabolism; Alanine, aspartate and glutamate metabolism; Glycine, serine and threonine metabolism; Monobactam biosynthesis; Cysteine and methionine metabolism; Valine, leucine and isoleucine biosynthesis; Lysine biosynthesis; Arginine and proline metabolism; Phenylalanine metabolism; Taurine and hypotaurine metabolism; Selenocompound metabolism; Cyanoamino acid metabolism; D-Amino acid metabolism; Glutathione metabolism; Starch and sucrose metabolism; Amino sugar and nucleotide sugar metabolism; Streptomycin biosynthesis; O-Antigen nucleotide sugar biosynthesis; Peptidoglycan biosynthesis; Teichoic acid biosynthesis; Glycerolipid metabolism; Inositol phosphate metabolism; Glycerophospholipid metabolism; Pyruvate metabolism; Chloroalkane and chloroalkene degradation; Naphthalene degradation; Propanoate metabolism; Butanoate metabolism; One carbon pool by folate; Methane metabolism; Carbon fixation by Calvin cycle; Other carbon fixation pathways; Thiamine metabolism; Riboflavin metabolism; Vitamin B6 metabolism; Nicotinate and nicotinamide metabolism; Pantothenate and CoA biosynthesis; Biotin metabolism; Folate biosynthesis; Porphyrin metabolism; Terpenoid backbone biosynthesis; Nitrogen metabolism; Degradation of flavonoids; Biosynthesis of various plant secondary metabolites
